One subsystem of Phycisphaera-mikurensis (paromita98/RECONSTRUCTION-OF-GENOME-SCALE-METABOLIC-MODEL), a genome-scale metabolic model of Phycisphaera mikurensis: 6 reactions.

reaction | equation | compartment | EC | gene rule | PMID
GTP 7,8-8,9-dihydrolase | H2O + GTP → 2 H+ + Formate + 7,8-Dihydroneopterin 3'-triphosphate | cytosol | 3.5.4.16 | - | -
formamidopyrimidine nucleoside triphosphate amidohydrolase | H2O + Formamidopyrimidine nucleoside triphosphate ⇌ H+ + Formate + 2,5-Diaminopyrimidine nucleoside triphosphate | cytosol | 3.5.4.16 | - | -
2,5-Diaminopyrimidine nucleoside triphosphate mutase | 2,5-Diaminopyrimidine nucleoside triphosphate ⇌ 2,5-Diamino-6-(5'-triphosphoryl-3',4'-trihydroxy-2'-oxopentyl)- amino-4-oxopyrimidine | cytosol | 3.5.4.16 | - | -
2-Amino-4-hydroxy-6-(erythro-1,2,3-trihydroxypropyl) dihydropteridine triphosphate hydrolase | 2,5-Diamino-6-(5'-triphosphoryl-3',4'-trihydroxy-2'-oxopentyl)- amino-4-oxopyrimidine → H2O + 7,8-Dihydroneopterin 3'-triphosphate | cytosol | 3.5.4.16 | - | -
GTP 8,9-hydrolase | H2O + GTP → H+ + Formamidopyrimidine nucleoside triphosphate | cytosol | 3.5.4.16 | - | -
2-amino-4-hydroxy-6-(D-erythro-1,2,3-trihydroxypropyl)-7,8-dihydropteridine glycolaldehyde-lyase | Dihydroneopterin → Glycolaldehyde + 6-hydroxymethyl dihydropterin | cytosol | 4.1.2.25 | - | -

Subsystem: 6-hydroxymethyl-dihydropterin diphosphate biosynthesis I